Glutathione metabolism in Clostridioides difficile 630
Subsystem of Clostridium difficile 630 (csbl/Jenior_CdifficileGENRE_2021), a genome-scale metabolic model of Clostridioides difficile 630. It holds 3 reactions and 6 genes.
The model file names no subsystems; reactions are grouped by the subsystem or pathway that their identifiers have in BiGG, VMH, KEGG or MetaCyc, so a group may be only a fragment of its pathway.

reaction | equation | compartment | EC | gene rule | PMID
gamma-L-Glutamyl-L-cysteinyl-glycine:spermidine amidase | H2O + Glutathionylspermidine <-> GSH + Spermidine | cytosol | 3.5.1.-, 3.5.1.78 | 272563_._8_._peg_._2988 or 272563_._8_._peg_._3333 | -
Thiosulfate:thiol sulfurtransferase | 2 GSH + H2S2O3 <-> H+ + Sulfite + Oxidized glutathione + H2S | cytosol | 2.8.1.3 | 272563_._8_._peg_._1344 or 272563_._8_._peg_._3176 or 272563_._8_._peg_._3846 | -
5-oxo-L-proline amidohydrolase (ATP-hydrolysing) | 2 H2O + ATP + 5-Oxoproline -> ADP + Phosphate + L-Glutamate + H+ | cytosol | 3.5.2.9 | 272563_._8_._peg_._930 | -

Genes: 272563_._8_._peg_._2988, 272563_._8_._peg_._3333, 272563_._8_._peg_._930, 272563_._8_._peg_._1344, 272563_._8_._peg_._3176, 272563_._8_._peg_._3846